Styrene degradation - Rhodococcus sp. BH4
KEGG pathway rhbh00643
Organism: Rhodococcus sp. BH4 (Prokaryotes > Bacteria > Actinomycetota > Rhodococcus)
Projected from a reference pathway through KEGG orthologs, so not all of it need apply to this organism.
Class: Metabolism > Xenobiotics biodegradation and metabolism

[Reactions]
  Homogentisate => 4-Maleylacetoacetate. Homogentisate + Oxygen <=> 4-Maleylacetoacetate (R02519, EC 1.13.11.5). Catalysed by homogentisate 1,2-dioxygenase: A0W34_22760.
  4-Fumarylacetoacetate => Fumarate + Acetoacetate. Acetoacetate + Fumarate <=> 4-Fumarylacetoacetate + H2O (R01364, EC 3.7.1.2). Catalysed by fumarylacetoacetase: A0W34_22770.
  Acrylic acid => Propenoyl-CoA. Acetyl-CoA + Acrylic acid <=> Acetate + Propenoyl-CoA (R05509, EC 2.8.3.12). Catalysed by glutaconate CoA-transferase, subunit A: A0W34_10265; glutaconate CoA-transferase, subunit B: A0W34_10260.
  Acrylonitrile => Acrylamide. Acrylamide <=> Acrylonitrile + H2O (R05379, EC 4.2.1.84). Catalysed by nitrile hydratase subunit alpha: A0W34_28690; nitrile hydratase subunit beta: A0W34_28695.
  Acrylamide => Acrylic acid. Acrylic acid + Ammonia <=> Acrylamide + H2O (R05551, EC 3.5.1.4). Catalysed by amidase: A0W34_00835, amiE (A0W34_02555), A0W34_17730, A0W34_18425, A0W34_24065, A0W34_27545, A0W34_28550, A0W34_28685.
  Phenylacetaldehyde => Phenylacetic acid. Phenylacetaldehyde + NAD+ + H2O <=> Phenylacetic acid + NADH + H+ (R02536, EC 1.2.1.39). Catalysed by phenylacetaldehyde dehydrogenase: A0W34_08970.
  Phenylacetonitrile => 2-Phenylacetamide. Phenylacetonitrile + H2O <=> 2-Phenylacetamide (R07854, EC 4.2.1.84). Catalysed by nitrile hydratase subunit alpha: A0W34_28690; nitrile hydratase subunit beta: A0W34_28695.
  2-Phenylacetamide => Phenylacetic acid. 2-Phenylacetamide + H2O <=> Phenylacetic acid + Ammonia (R02540, EC 3.5.1.4). Catalysed by amidase: A0W34_00835, amiE, A0W34_17730, A0W34_18425, A0W34_24065, A0W34_27545, A0W34_28550, A0W34_28685.

[Compounds on the reference map, across all species]
Fumarate; Acetoacetate; (S)-Lactate; Acrylic acid; Homogentisate; 2-Hydroxy-2,4-pentadienoate; Phenylacetaldehyde; Lactoyl-CoA; Propenoyl-CoA; 4-Maleylacetoacetate; 4-Fumarylacetoacetate; Acrylamide; Acrylonitrile; 2-Phenylacetamide; 3-Hydroxyphenylacetate; 2-Hydroxyphenylacetate; Styrene; Styrene-cis-2,3-dihydrodiol; 3-Vinylcatechol; Phenylacetic acid; 2-Hydroxy-6-oxoocta-2,4,7-trienoate; Phenylacetonitrile; (Z)-Phenylacetaldehyde oxime; (S)-2-Phenyloxirane

[Related pathways]
  Citrate cycle (TCA cycle); Phenylalanine metabolism; Benzoate degradation; Pyruvate metabolism; Propanoate metabolism
